# Nucleotide excision repair - Paraburkholderia sp. PGU19
KEGG pathway papg03420
Organism: Paraburkholderia sp. PGU19 (Prokaryotes > Bacteria > Betaproteobacteria > Burkholderiales)
The steps and any description are KEGG's general ones. This genome's genes are matched to them by orthology.
Only part of this genome's gene assignments is listed here.
Class: Genetic Information Processing > Replication and repair

Nucleotide excision repair (NER) is a mechanism to recognize and repair bulky DNA damage caused by compounds, environmental carcinogens, and exposure to UV-light. In humans hereditary defects in the NER pathway are linked to at least three diseases: xeroderma pigmentosum (XP), Cockayne syndrome (CS), and trichothiodystrophy (TTD). The repair of damaged DNA involves at least 30 polypeptides within two different sub-pathways of NER known as transcription-coupled repair (TCR-NER) and global genome repair (GGR-NER). TCR refers to the expedited repair of lesions located in the actively transcribed strand of genes by RNA polymerase II (RNAP II). In GGR-NER the first step of damage recognition involves XPC-hHR23B complex together with XPE complex (in prokaryotes, uvrAB complex). The following steps of GGR-NER and TCR-NER are similar.

## Genes
ligA (PPGU19_014510): DNA ligase [K01972; EC 6.5.1.2]
polA (PPGU19_056660): DNA polymerase I [K02335; EC 2.7.7.7]
uvrB (PPGU19_022240): excinuclease ABC subunit B [K03702]
